De Novo Triacylglycerol Biosynthesis TG(18:3(9Z,12Z,15Z)/18:4(6Z,9Z,12Z,15Z)/18:4(6Z,9Z,12Z,15Z)) (SMP0067092, PW068102)

Organism: Mus musculus
Category: Metabolite Pathway / Metabolic
Propagated by homology from SMP0025739

Description
A triglyceride (TG, triacylglycerol, TAG, or triacylglyceride) is an ester derived from glycerol and three fatty acids. Triglycerides are the main constituents of body fat in humans and other animals, as well as vegetable fat. They are also present in the blood to enable the bidirectional transference of adipose fat and blood glucose from the liver, and are a major component of human skin oils (Wikipedia). De novo biosynthesis of triglycerides is also known as the phosphatidic acid pathway, and it is mainly associated with the liver and adipose tissue. All membrane-localized enzymes are coloured dark green in the image. First, dihydroxyacetone phosphate (or glycerone phosphate) from glycolysis is used by the cytosolic enzyme glycerol-3-phosphate dehydrogenase [NAD(+)] to synthesize sn-glycerol 3-phosphate. Second, the mitochondrial outer membrane enzyme glycerol-3-phosphate acyltransferase esterifies an acyl-group to the sn-1 position of sn-glycerol 3-phosphate to form 1-acyl-sn-glycerol 3-phosphate (lysophosphatidic acid or LPA). The next three steps are localized to the endoplasmic reticulum membrane. The enzyme 1-acyl-sn-glycerol-3-phosphate acyltransferase converts LPA into phosphatidic acid (1,2-diacyl-sn-glycerol 3-phosphate) by esterifying an acyl-group to the sn-2 position of the glycerol backbone. Next, magnesium-dependent phosphatidate phosphatase catalyzes the conversion of phosphatidic acid into diacylglycerol. Last, the enzyme diacylglycerol O-acyltransferase synthesizes triacylglycerol from diacylglycerol and a fatty acyl-CoA.

Reactions
1. NADH + Dihydroxyacetone phosphate + Hydrogen Ion => NAD + Glycerol 3-phosphate; catalyst: Glycerol-3-phosphate dehydrogenase [NAD(+)], cytoplasmic (Gpd1)
2. alpha-Linolenoyl-CoA + Glycerol 3-phosphate => Coenzyme A + LPA(18:3(9Z,12Z,15Z)/0:0); catalyst: Glycerol-3-phosphate acyltransferase 1, mitochondrial (Gpam)
3. Transport: LPA(18:3(9Z,12Z,15Z)/0:0) [Mitochondrial Outer Membrane] => LPA(18:3(9Z,12Z,15Z)/0:0) [Endoplasmic Reticulum Membrane]
4. LPA(18:3(9Z,12Z,15Z)/0:0) + Stearidonoyl-CoA => Coenzyme A + PA(18:3(9Z,12Z,15Z)/18:4(6Z,9Z,12Z,15Z)); catalyst: 1-acyl-sn-glycerol-3-phosphate acyltransferase beta (Agpat2)
5. Water + PA(18:3(9Z,12Z,15Z)/18:4(6Z,9Z,12Z,15Z)) => DG(18:3(9Z,12Z,15Z)/18:4(6Z,9Z,12Z,15Z)/0:0) + Phosphate; catalyst: Phosphatidate phosphatase LPIN1 (Lpin1)
6. DG(18:3(9Z,12Z,15Z)/18:4(6Z,9Z,12Z,15Z)/0:0) + Stearidonoyl-CoA => Coenzyme A + TG(18:3(9Z,12Z,15Z)/18:4(6Z,9Z,12Z,15Z)/18:4(6Z,9Z,12Z,15Z)); catalyst: Diacylglycerol O-acyltransferase 1 (Dgat1)

Linked pathways
Glycolysis via Dihydroxyacetone phosphate

Proteins
Diacylglycerol O-acyltransferase 1 (Dgat1, Q9Z2A7); Glycerol-3-phosphate acyltransferase 1, mitochondrial (Gpam, Q61586); Phosphatidate phosphatase LPIN1 (Lpin1, Q91ZP3); 1-acyl-sn-glycerol-3-phosphate acyltransferase beta (Agpat2, Q8K3K7); Glycerol-3-phosphate dehydrogenase [NAD(+)], cytoplasmic (Gpd1, P13707)

Metabolites
Coenzyme A; DG(18:3(9Z,12Z,15Z)/18:4(6Z,9Z,12Z,15Z)/0:0); Dihydroxyacetone phosphate; Glycerol 3-phosphate; Hydrogen Ion; LPA(18:3(9Z,12Z,15Z)/0:0); NAD; NADH; PA(18:3(9Z,12Z,15Z)/18:4(6Z,9Z,12Z,15Z)); Phosphate; Stearidonoyl-CoA; TG(18:3(9Z,12Z,15Z)/18:4(6Z,9Z,12Z,15Z)/18:4(6Z,9Z,12Z,15Z)); Water; alpha-Linolenoyl-CoA

References
PMID 8944226, PMID 3027100, PMID 3755721, PMID 3015943, PMID 11792863, PMID 11138012, PMID 16141072